Aromatic Compound degradation in an organism or community that the file does not name
Subsystem of SRR9220693.asm1 (Gibbons-Lab/2021_microbiome_course_data), a genome-scale metabolic model of an organism or community that the file does not name. It holds 5 reactions and 3 genes.
The model file names no subsystems; reactions are grouped by the subsystem or pathway that their identifiers have in BiGG, VMH, KEGG or MetaCyc, so a group may be only a fragment of its pathway.

reaction | equation | compartment | EC | gene rule | PMID
BZALDH: Benzyl alcohol dehydrogenase | Benzyl alcohol + NAD+ <=> Benzaldehyde + H+ + NADH | cytosol | 1.1.1.1, 1.1.1.21, 1.1.1.90 | k141_25_122 | -
BZDH: Benzaldehyde dehydrogenase | Benzaldehyde + H2O + NAD+ <=> Benzoate + 2 H+ + NADH | cytosol | 1.2.1.28, 1.2.1.29 | - | -
SUCBZT1: Succinyl:benzoate CoA transferase | Benzoate + 4 H+ + Succinyl-CoA <=> Benzoyl-CoA + Succinate | cytosol | - | - | -
BSCT: Benzoylsuccinyl-CoA thiolase | CoA + 4 H+ + O-Succinylbenzoyl-CoA <=> Benzoyl-CoA + Succinyl-CoA | cytosol | - | - | -
HMPSCD: 2-[hydroxy(phenyl)methyl]-succinyl-CoA dehydrogenase | (Hydroxymethylphenyl)succinyl-CoA + NAD+ <=> H+ + NADH + O-Succinylbenzoyl-CoA | cytosol | - | k141_22_181 and k141_22_485 | -